A KEGG organism pathway
Organism: Xenorhabdus poinarii (Prokaryotes > Bacteria > Enterobacteria > Xenorhabdus) (part 2 of 2)
Genes are placed on KEGG's reference pathway by orthology. The organism may not use every step.

[Further reactions]
* (S)-Malate <=> Pyruvate + CO2. (S)-Malate + NADP+ <=> Pyruvate + CO2 + NADPH + H+ (R00216, EC 1.1.1.40). Catalysed by malate dehydrogenase (oxaloacetate-decarboxylating)(NADP+): maeB (XPG1_1475).
* 3-(Methylthio)propanoate <=> 3-(Methylthio)propanoyl-CoA. ATP + 3-(Methylthio)propanoate + CoA <=> AMP + Diphosphate + 3-(Methylthio)propanoyl-CoA (R10820, EC 6.2.1.44). Catalysed by 3-(methylthio)propionyl---CoA ligase: XPG1_0794.
* Acetaldehyde <=> Acetate. Acetaldehyde + NAD+ + H2O <=> Acetate + NADH + H+ (R00710, EC 1.2.1.3). Catalysed by aldehyde dehydrogenase (NAD+): aldA (XPG1_0638).
* Glycolate <=> Glyoxylate. Glycolate + NADP+ <=> Glyoxylate + NADPH + H+ (R00465, EC 1.1.1.79). Catalysed by glyoxylate/hydroxypyruvate reductase: ghrA.
* (S)-Malate <=> Glyoxylate. (S)-Malate + CoA <=> Acetyl-CoA + H2O + Glyoxylate (R00472, EC 2.3.3.9). Catalysed by malate synthase: aceB (XPG1_3130).
* Pyruvate <=> Phosphoenolpyruvate. ATP + Pyruvate <=> ADP + Phosphoenolpyruvate (R00200, EC 2.7.1.40). Catalysed by pyruvate kinase: pykF (XPG1_1574), pykA (XPG1_1802).
* Pyruvate <=> Acetyl-CoA. Pyruvate + CoA + NAD+ <=> Acetyl-CoA + CO2 + NADH + H+ (R00209, EC 1.2.1.104). Catalysed by pyruvate dehydrogenase E1 component: aceE (XPG1_0702); dihydrolipoyl dehydrogenase: lpdA (XPG1_0704); pyruvate dehydrogenase E2 component (dihydrolipoyllysine-residue acetyltransferase): aceF (XPG1_0703).
* Pyruvate <=> Acetyl-CoA. Acetyl-CoA + Formate <=> CoA + Pyruvate (R00212, EC 2.3.1.54). Catalysed by formate C-acetyltransferase: pflB (XPG1_2209).
* Succinate semialdehyde <=> Succinate. Succinate semialdehyde + NAD+ + H2O <=> Succinate + NADH + H+ (R00713, EC 1.2.1.16). Catalysed by succinate-semialdehyde dehydrogenase / glutarate-semialdehyde dehydrogenase: gabD.
* Succinate semialdehyde <=> Succinate. Succinate semialdehyde + NADP+ + H2O <=> Succinate + NADPH + H+ (R00714, EC 1.2.1.16, 1.2.1.79). Catalysed by succinate-semialdehyde dehydrogenase / glutarate-semialdehyde dehydrogenase: gabD.
* L-Glutamate <=> L-Glutamine. 2 L-Glutamate + NADP+ <=> L-Glutamine + 2-Oxoglutarate + NADPH + H+ (R00114, EC 1.4.1.13). Catalysed by glutamate synthase (NADPH) large chain: gltB; glutamate synthase (NADPH) small chain: gltD.
* 2-Oxoglutarate <=> Succinyl-CoA. 2-Oxoglutarate + CoA + NAD+ <=> Succinyl-CoA + CO2 + NADH + H+ (R08549, EC 1.2.1.105). Catalysed by 2-oxoglutarate dehydrogenase E1 component: sucA (XPG1_2359); dihydrolipoyl dehydrogenase: lpdA; 2-oxoglutarate dehydrogenase E2 component (dihydrolipoamide succinyltransferase): sucB (XPG1_2358).
* L-Glutamate <=> 4-Aminobutanoate. L-Glutamate <=> 4-Aminobutanoate + CO2 (R00261, EC 4.1.1.15). Catalysed by glutamate decarboxylase: XPG1_1925.
* L-Glutamate <=> L-Glutamyl-tRNA(Glu). tRNA(Glu) + L-Glutamate + ATP <=> L-Glutamyl-tRNA(Glu) + Diphosphate + AMP (R05578, EC 6.1.1.17). Catalysed by glutamyl-tRNA synthetase: gltX (XPG1_1156).
* L-Glutamyl-tRNA(Glu) <=> (S)-4-Amino-5-oxopentanoate. L-Glutamyl-tRNA(Glu) + NADPH + H+ <=> (S)-4-Amino-5-oxopentanoate + tRNA(Glu) + NADP+ (R04109, EC 1.2.1.70). Catalysed by glutamyl-tRNA reductase: hemA (XPG1_1889).
* (S)-4-Amino-5-oxopentanoate <=> 5-Aminolevulinate. 5-Aminolevulinate <=> (S)-4-Amino-5-oxopentanoate (R02272, EC 5.4.3.8). Catalysed by glutamate-1-semialdehyde 2,1-aminomutase: hemL (XPG1_0614), hemL (XPG1_2569).
* 5-Aminolevulinate <=> Porphobilinogen. 2 5-Aminolevulinate <=> Porphobilinogen + 2 H2O (R00036, EC 4.2.1.24). Catalysed by porphobilinogen synthase: hemB (XPG1_0714), hemB (XPG1_3069).
* Porphobilinogen <=> Hydroxymethylbilane. 4 Porphobilinogen + H2O <=> Hydroxymethylbilane + 4 Ammonia (R00084, EC 2.5.1.61). Catalysed by hydroxymethylbilane synthase: hemC (XPG1_3466).
* Hydroxymethylbilane <=> Uroporphyrinogen III. Hydroxymethylbilane <=> Uroporphyrinogen III + H2O (R03165, EC 4.2.1.75). Catalysed by uroporphyrinogen-III synthase: hemD (XPG1_3467).
* Uroporphyrinogen III <=> Precorrin 2. 2 S-Adenosyl-L-methionine + Uroporphyrinogen III <=> 2 S-Adenosyl-L-homocysteine + Precorrin 2 (R03194, EC 2.1.1.107). Catalysed by uroporphyrin-III C-methyltransferase / precorrin-2 dehydrogenase / sirohydrochlorin ferrochelatase: cysG (XPG1_2780); uroporphyrin-III C-methyltransferase: hemX (XPG1_3468).
* Precorrin 2 <=> Sirohydrochlorin. Precorrin 2 + NAD+ <=> Sirohydrochlorin + NADH + H+ (R03947, EC 1.3.1.76). Catalysed by uroporphyrin-III C-methyltransferase / precorrin-2 dehydrogenase / sirohydrochlorin ferrochelatase: cysG.
* Isocitrate <=> Glyoxylate. Isocitrate <=> Succinate + Glyoxylate (R00479, EC 4.1.3.1). Catalysed by isocitrate/methylisocitrate lyase: aceA.
* 3-Phospho-D-glycerate <=> 3-Phosphonooxypyruvate. 3-Phospho-D-glycerate + NAD+ <=> 3-Phosphonooxypyruvate + NADH + H+ (R01513, EC 1.1.1.95). Catalysed by D-3-phosphoglycerate dehydrogenase / 2-oxoglutarate reductase: serA (XPG1_0736).
* D-Ribose 5-phosphate <=> 5-Phospho-alpha-D-ribose 1-diphosphate. ATP + D-Ribose 5-phosphate <=> AMP + 5-Phospho-alpha-D-ribose 1-diphosphate (R01049, EC 2.7.6.1). Catalysed by ribose-phosphate pyrophosphokinase: prs (XPG1_1893).
* L-Serine <=> O-Acetyl-L-serine. L-Serine + Acetyl-CoA <=> O-Acetyl-L-serine + CoA (R00586, EC 2.3.1.30). Catalysed by serine O-acetyltransferase: cysE (XPG1_3619).
* Hydrogen sulfide + O-Acetyl-L-serine <=> Acetate + L-Cysteine. O-Acetyl-L-serine + Hydrogen sulfide <=> L-Cysteine + Acetate (R00897, EC 2.5.1.47). Catalysed by cysteine synthase: XPG1_0471, cysK (XPG1_1149).
* L-Serine <=> 5,10-Methylenetetrahydromethanopterin. L-Serine + 5,6,7,8-Tetrahydromethanopterin <=> 5,10-Methylenetetrahydromethanopterin + Glycine + H2O (R09099, EC 2.1.2.1). Catalysed by glycine hydroxymethyltransferase: glyA.
* 2-Phospho-D-glycerate <=> 3-Phospho-D-glycerate (R01518, EC 5.4.2.11). Catalysed by 2,3-bisphosphoglycerate-dependent phosphoglycerate mutase: gpmA (XPG1_2337); 2,3-bisphosphoglycerate-dependent phosphoglycerate mutase: gpmB (XPG1_2811).
* alpha-D-Glucose 6-phosphate <=> beta-D-Fructose 6-phosphate (R02740, EC 5.3.1.9). Catalysed by glucose-6-phosphate isomerase: pgi.
* 4-Hydroxybenzoate <=> Phenol. 4-Hydroxybenzoate <=> Phenol + CO2 (R01238, EC 4.1.1.61). Catalysed by flavin prenyltransferase: ubiX (XPG1_1210).
* Formate <=> CO2. Formate + NAD+ <=> H+ + CO2 + NADH (R00519, EC 1.17.1.9). Catalysed by formate dehydrogenase subunit gamma: fdoI (XPG1_3685).
* D-Gluconic acid <=> 6-Phospho-D-gluconate. ATP + D-Gluconic acid <=> ADP + 6-Phospho-D-gluconate (R01737, EC 2.7.1.12). Catalysed by gluconokinase: gntK (XPG1_0531).
* L-Aspartate 4-semialdehyde <=> (2S,4S)-4-Hydroxy-2,3,4,5-tetrahydrodipicolinate. L-Aspartate 4-semialdehyde + Pyruvate <=> (2S,4S)-4-Hydroxy-2,3,4,5-tetrahydrodipicolinate + H2O (R10147, EC 4.3.3.7). Catalysed by 4-hydroxy-tetrahydrodipicolinate synthase: dapA (XPG1_1461).
* 3-Hydroxypimeloyl-CoA <=> 3-Oxopimeloyl-CoA. 3-Hydroxypimeloyl-CoA + NAD+ <=> 3-Oxopimeloyl-CoA + NADH + H+ (R05305, EC 1.1.1.35). Catalysed by 3-hydroxyacyl-CoA dehydrogenase / enoyl-CoA hydratase / 3-hydroxybutyryl-CoA epimerase: fadJ; 3-hydroxyacyl-CoA dehydrogenase / enoyl-CoA hydratase / 3-hydroxybutyryl-CoA epimerase / enoyl-CoA isomerase: fadB.
* 3-Oxopimeloyl-CoA <=> Glutaryl-CoA. 3-Oxopimeloyl-CoA + CoA <=> Glutaryl-CoA + Acetyl-CoA (R05586, EC 2.3.1.16). Catalysed by acetyl-CoA acyltransferase: fadI, fadA.
* Ammonia <=> L-Glutamine. ATP + L-Glutamate + Ammonia <=> ADP + Orthophosphate + L-Glutamine (R00253, EC 6.3.1.2). Catalysed by glutamine synthetase: glnA (XPG1_0162).
* 3'-Phosphoadenylyl sulfate <=> Adenylyl sulfate. 3'-Phosphoadenylyl sulfate + H2O <=> Adenylyl sulfate + Orthophosphate (R00508, EC 3.1.3.7). Catalysed by 3'(2'), 5'-bisphosphate nucleotidase: cysQ (XPG1_3422).
* O-Succinyl-L-homoserine + Hydrogen sulfide <=> L-Homocysteine + Succinate (R01288, EC 2.5.1.48). Catalysed by cystathionine gamma-synthase: metB (XPG1_3576).
* Thiosulfate <=> Sulfite. Thiosulfate + Cyanide ion <=> Sulfite + Thiocyanate (R01931, EC 2.8.1.1). Catalysed by thiosulfate/3-mercaptopyruvate sulfurtransferase: sseA (XPG1_2285); thiosulfate sulfurtransferase: glpE (XPG1_0122).
* D-Glucose 1-phosphate <=> UDP-glucose. UTP + D-Glucose 1-phosphate <=> Diphosphate + UDP-glucose (R00289, EC 2.7.7.9). Catalysed by UTP--glucose-1-phosphate uridylyltransferase: galU (XPG1_1642).
* UDP-glucose <=> UDP-glucuronate. UDP-glucose + H2O + 2 NAD+ <=> UDP-glucuronate + 2 NADH + 2 H+ (R00286, EC 1.1.1.22). Catalysed by UDPglucose 6-dehydrogenase: udg (XPG1_1643).
* O-Phospho-L-serine <=> L-Serine. O-Phospho-L-serine + H2O <=> L-Serine + Orthophosphate (R00582, EC 3.1.3.3). Catalysed by phosphoserine phosphatase: serB (XPG1_2976).
* (R)-Lactate <=> Pyruvate. (R)-Lactate + NAD+ <=> Pyruvate + NADH + H+ (R00704, EC 1.1.1.28). Catalysed by D-lactate dehydrogenase (quinone): dld (XPG1_1303); D-lactate dehydrogenase: ldhA (XPG1_1780).
* Ethanol <=> Acetaldehyde. Ethanol + NAD+ <=> Acetaldehyde + NADH + H+ (R00754, EC 1.1.1.1). Catalysed by acetaldehyde dehydrogenase / alcohol dehydrogenase: adhE; alcohol dehydrogenase: yiaY (XPG1_2256).
* D-Fructose 1-phosphate <=> Glycerone phosphate. D-Fructose 1-phosphate <=> Glycerone phosphate + D-Glyceraldehyde (R02568, EC 4.1.2.13). Catalysed by fructose-bisphosphate aldolase, class II: fba; fructose-bisphosphate aldolase, class I: fbaB.
* D-Glucose 1-phosphate <=> alpha-D-Glucose. D-Glucose 1-phosphate + H2O <=> alpha-D-Glucose + Orthophosphate (R00947, EC 3.1.3.10). Catalysed by glucose-1-phosphatase: yihX (XPG1_0189).
* beta-D-Glucose <=> beta-D-Glucose 6-phosphate. ATP + beta-D-Glucose <=> ADP + beta-D-Glucose 6-phosphate (R01600, EC 2.7.1.2). Catalysed by glucokinase: glk (XPG1_3102).
* alpha-D-Glucose <=> alpha-D-Glucose 6-phosphate. ATP + alpha-D-Glucose <=> ADP + alpha-D-Glucose 6-phosphate (R01786, EC 2.7.1.2). Catalysed by glucokinase: glk.
* D-Glucose 1-phosphate <=> alpha-D-Glucose 6-phosphate (R00959, EC 5.4.2.2). Catalysed by phosphoglucomutase: pgm (XPG1_2378).
* Butanal <=> Butanoyl-CoA. Butanal + CoA + NAD+ <=> Butanoyl-CoA + NADH + H+ (R01172, EC 1.2.1.10). Catalysed by acetaldehyde dehydrogenase / alcohol dehydrogenase: adhE.
* myo-Inositol <=> 2,4,6/3,5-Pentahydroxycyclohexanone. myo-Inositol + NAD+ <=> 2,4,6/3,5-Pentahydroxycyclohexanone + NADH + H+ (R01183, EC 1.1.1.18). Catalysed by myo-inositol 2-dehydrogenase / D-chiro-inositol 1-dehydrogenase: idhA (XPG1_3268).
* 2,4,6/3,5-Pentahydroxycyclohexanone <=> 3D-3,5/4-Trihydroxycyclohexane-1,2-dione. 2,4,6/3,5-Pentahydroxycyclohexanone <=> 3D-3,5/4-Trihydroxycyclohexane-1,2-dione + H2O (R02782, EC 4.2.1.44). Catalysed by inosose dehydratase: mocC (XPG1_3264).
* Benzoyl phosphate <=> Benzoate. Benzoyl phosphate + H2O <=> Benzoate + Orthophosphate (R01421, EC 3.6.1.7). Catalysed by acylphosphatase: acyP (XPG1_2139).
* Pyridoxamine <=> Pyridoxal. Pyridoxamine + H2O + Oxygen <=> Pyridoxal + Ammonia + Hydrogen peroxide (R01710, EC 1.4.3.5). Catalysed by pyridoxamine 5'-phosphate oxidase: pdxH (XPG1_1589).
* Pyridoxine <=> Pyridoxal. Pyridoxine + Oxygen <=> Pyridoxal + Hydrogen peroxide (R01711, EC 1.4.3.5). Catalysed by pyridoxamine 5'-phosphate oxidase: pdxH.
* L-Homoserine <=> O-Phospho-L-homoserine. ATP + L-Homoserine <=> ADP + O-Phospho-L-homoserine (R01771, EC 2.7.1.39). Catalysed by homoserine kinase: thrB (XPG1_2816).
* O-Phospho-L-homoserine <=> L-Threonine. O-Phospho-L-homoserine + H2O <=> L-Threonine + Orthophosphate (R01466, EC 4.2.3.1). Catalysed by threonine synthase: thrC (XPG1_2817).
* L-Homoserine <=> L-Aspartate 4-semialdehyde. L-Homoserine + NAD+ <=> L-Aspartate 4-semialdehyde + NADH + H+ (R01773, EC 1.1.1.3). Catalysed by bifunctional aspartokinase / homoserine dehydrogenase 1: thrA; bifunctional aspartokinase / homoserine dehydrogenase 2: metL.
* L-Homoserine <=> L-Aspartate 4-semialdehyde. L-Homoserine + NADP+ <=> L-Aspartate 4-semialdehyde + NADPH + H+ (R01775, EC 1.1.1.3). Catalysed by bifunctional aspartokinase / homoserine dehydrogenase 1: thrA; bifunctional aspartokinase / homoserine dehydrogenase 2: metL.
* L-Homoserine <=> O-Succinyl-L-homoserine. Succinyl-CoA + L-Homoserine <=> CoA + O-Succinyl-L-homoserine (R01777, EC 2.3.1.46). Catalysed by homoserine O-succinyltransferase/O-acetyltransferase: metA (XPG1_3131).
* N-Succinyl-LL-2,6-diaminoheptanedioate <=> LL-2,6-Diaminoheptanedioate. N-Succinyl-LL-2,6-diaminoheptanedioate + H2O <=> Succinate + LL-2,6-Diaminoheptanedioate (R02734, EC 3.5.1.18). Catalysed by succinyl-diaminopimelate desuccinylase: dapE (XPG1_1472).
* LL-2,6-Diaminoheptanedioate <=> meso-2,6-Diaminoheptanedioate (R02735, EC 5.1.1.7). Catalysed by diaminopimelate epimerase: dapF (XPG1_3462).
* meso-2,6-Diaminoheptanedioate <=> L-Lysine. meso-2,6-Diaminoheptanedioate <=> L-Lysine + CO2 (R00451, EC 4.1.1.20). Catalysed by diaminopimelate decarboxylase: lysA (XPG1_2523).
* 2-Carboxy-2,5-dihydro-5-oxofuran-2-acetate <=> 2-Oxo-2,3-dihydrofuran-5-acetate. 2-Carboxy-2,5-dihydro-5-oxofuran-2-acetate <=> 2-Oxo-2,3-dihydrofuran-5-acetate + CO2 (R03470, EC 4.1.1.44). Catalysed by 4-carboxymuconolactone decarboxylase: XPG1_0070.
* 7-Methyl-3-oxo-6-octenoyl-CoA <=> 5-Methylhex-4-enoyl-CoA + Acetyl-CoA. 7-Methyl-3-oxo-6-octenoyl-CoA + CoA <=> 5-Methylhex-4-enoyl-CoA + Acetyl-CoA (R08091, EC 2.3.1.16). Catalysed by acetyl-CoA acyltransferase: fadI, fadA.
* (2E)-5-Methylhexa-2,4-dienoyl-CoA <=> 3-Hydroxy-5-methylhex-4-enoyl-CoA. (2E)-5-Methylhexa-2,4-dienoyl-CoA + H2O <=> 3-Hydroxy-5-methylhex-4-enoyl-CoA (R08093, EC 4.2.1.17). Catalysed by 3-hydroxyacyl-CoA dehydrogenase / enoyl-CoA hydratase / 3-hydroxybutyryl-CoA epimerase: fadJ; 3-hydroxyacyl-CoA dehydrogenase / enoyl-CoA hydratase / 3-hydroxybutyryl-CoA epimerase / enoyl-CoA isomerase: fadB.
* 3-Hydroxy-5-methylhex-4-enoyl-CoA <=> 5-Methyl-3-oxo-4-hexenoyl-CoA. 3-Hydroxy-5-methylhex-4-enoyl-CoA + NAD+ <=> 5-Methyl-3-oxo-4-hexenoyl-CoA + NADH + H+ (R08094, EC 1.1.1.35). Catalysed by 3-hydroxyacyl-CoA dehydrogenase / enoyl-CoA hydratase / 3-hydroxybutyryl-CoA epimerase: fadJ; 3-hydroxyacyl-CoA dehydrogenase / enoyl-CoA hydratase / 3-hydroxybutyryl-CoA epimerase / enoyl-CoA isomerase: fadB.
* 5-Methyl-3-oxo-4-hexenoyl-CoA <=> 3-Methylcrotonyl-CoA. 5-Methyl-3-oxo-4-hexenoyl-CoA + CoA <=> 3-Methylcrotonyl-CoA + Acetyl-CoA (R08095, EC 2.3.1.16). Catalysed by acetyl-CoA acyltransferase: fadI, fadA.
* O-Phospho-L-serine <=> 3-Phosphonooxypyruvate. O-Phospho-L-serine + 2-Oxoglutarate <=> 3-Phosphonooxypyruvate + L-Glutamate (R04173, EC 2.6.1.52). Catalysed by phosphoserine aminotransferase: serC (XPG1_2205).
* 2,3,4,5-Tetrahydrodipicolinate <=> (2S,4S)-4-Hydroxy-2,3,4,5-tetrahydrodipicolinate. 2,3,4,5-Tetrahydrodipicolinate + NAD+ + H2O <=> (2S,4S)-4-Hydroxy-2,3,4,5-tetrahydrodipicolinate + NADH + H+ (R04198, EC 1.17.1.8). Catalysed by 4-hydroxy-tetrahydrodipicolinate reductase: dapB (XPG1_2837).
* 2,3,4,5-Tetrahydrodipicolinate <=> (2S,4S)-4-Hydroxy-2,3,4,5-tetrahydrodipicolinate. 2,3,4,5-Tetrahydrodipicolinate + NADP+ + H2O <=> (2S,4S)-4-Hydroxy-2,3,4,5-tetrahydrodipicolinate + NADPH + H+ (R04199, EC 1.17.1.8). Catalysed by 4-hydroxy-tetrahydrodipicolinate reductase: dapB.
* 2,3,4,5-Tetrahydrodipicolinate <=> N-Succinyl-2-L-amino-6-oxoheptanedioate. Succinyl-CoA + 2,3,4,5-Tetrahydrodipicolinate + H2O <=> CoA + N-Succinyl-2-L-amino-6-oxoheptanedioate (R04365, EC 2.3.1.117). Catalysed by 2,3,4,5-tetrahydropyridine-2,6-dicarboxylate N-succinyltransferase: dapD (XPG1_2972).
* Chloroacetaldehyde <=> Chloroacetic acid. Chloroacetaldehyde + NAD+ + H2O <=> Chloroacetic acid + NADH + H+ (R05286, EC 1.2.1.3). Catalysed by aldehyde dehydrogenase (NAD+): aldA.
* trans-3-Chloro-2-propene-1-ol <=> trans-3-Chloroallyl aldehyde. trans-3-Chloro-2-propene-1-ol + NAD+ <=> trans-3-Chloroallyl aldehyde + NADH + H+ (R05233, EC 1.1.1.1). Catalysed by acetaldehyde dehydrogenase / alcohol dehydrogenase: adhE; alcohol dehydrogenase: yiaY.
* trans-3-Chloroallyl aldehyde <=> trans-3-Chloroacrylic acid. trans-3-Chloroallyl aldehyde + H2O <=> trans-3-Chloroacrylic acid + 2 H+ (R05237, EC 1.2.1.3). Catalysed by aldehyde dehydrogenase (NAD+): aldA.
* cis-3-Chloro-2-propene-1-ol <=> cis-3-Chloroallyl aldehyde. cis-3-Chloro-2-propene-1-ol + NAD+ <=> cis-3-Chloroallyl aldehyde + NADH + H+ (R05234, EC 1.1.1.1). Catalysed by acetaldehyde dehydrogenase / alcohol dehydrogenase: adhE; alcohol dehydrogenase: yiaY.
* cis-3-Chloroallyl aldehyde <=> cis-3-Chloroacrylic acid. cis-3-Chloroallyl aldehyde + H2O <=> cis-3-Chloroacrylic acid + 2 H+ (R05238, EC 1.2.1.3). Catalysed by aldehyde dehydrogenase (NAD+): aldA.
* Benzoylacetyl-CoA <=> Benzoyl-CoA. Benzoylacetyl-CoA + CoA <=> Benzoyl-CoA + Acetyl-CoA (R05506, EC 2.3.1.16). Catalysed by acetyl-CoA acyltransferase: fadI, fadA.
* 1-Hydroxymethylnaphthalene <=> 1-Naphthaldehyde. 1-Hydroxymethylnaphthalene + NAD+ <=> 1-Naphthaldehyde + NADH + H+ (R06917, EC 1.1.1.1). Catalysed by acetaldehyde dehydrogenase / alcohol dehydrogenase: adhE; alcohol dehydrogenase: yiaY.
* (2-Naphthyl)methanol <=> 2-Naphthaldehyde. (2-Naphthyl)methanol + NAD+ <=> 2-Naphthaldehyde + NADH + H+ (R06927, EC 1.1.1.1). Catalysed by acetaldehyde dehydrogenase / alcohol dehydrogenase: adhE; alcohol dehydrogenase: yiaY.
* 1D-chiro-Inositol <=> 1-Keto-D-chiro-inositol. 1D-chiro-Inositol + NAD+ <=> 1-Keto-D-chiro-inositol + NADH + H+ (R09951, EC 1.1.1.369). Catalysed by myo-inositol 2-dehydrogenase / D-chiro-inositol 1-dehydrogenase: idhA.
* 3,24-Dioxocholest-4-en-26-oyl-CoA <=> 3-Oxochol-4-en-24-oyl-CoA. 3,24-Dioxocholest-4-en-26-oyl-CoA + CoA <=> 3-Oxochol-4-en-24-oyl-CoA + Propanoyl-CoA (R13467, EC 2.3.1.16). Catalysed by acetyl-CoA acyltransferase: fadI, fadA.
* 3,22-Dioxochol-4-en-24-oyl-CoA <=> 3-Oxopregnene-20-carboxyl-CoA. 3,22-Dioxochol-4-en-24-oyl-CoA + CoA <=> 3-Oxopregnene-20-carboxyl-CoA + Acetyl-CoA (R13471, EC 2.3.1.16). Catalysed by acetyl-CoA acyltransferase: fadI, fadA.
* 3-[(3aS,4S,5R,7aS)-5-Hydroxy-7a-methyl-1-oxooctahydro-1H-inden-4-yl]-3-oxopropanoyl-CoA <=> (3aS,4S,5R,7aS)-5-Hydroxy-7a-methyl-1-oxooctahydro-1H-indene-4-carboxyl-CoA + Acetyl-CoA. 3-[(3aS,4S,5R,7aS)-5-Hydroxy-7a-methyl-1-oxooctahydro-1H-inden-4-yl]-3-oxopropanoyl-CoA + CoA <=> (3aS,4S,5R,7aS)-5-Hydroxy-7a-methyl-1-oxooctahydro-1H-indene-4-carboxyl-CoA + Acetyl-CoA (R13479, EC 2.3.1.16). Catalysed by acetyl-CoA acyltransferase: fadI, fadA.
* 9-Carboxy-6-methyl-3,7-dioxononanoyl-CoA <=> 7-Carboxy-4-methyl-5-oxoheptanoyl-CoA. 9-Carboxy-6-methyl-3,7-dioxononanoyl-CoA + CoA <=> 7-Carboxy-4-methyl-5-oxoheptanoyl-CoA + Acetyl-CoA (R13483, EC 2.3.1.16). Catalysed by acetyl-CoA acyltransferase: fadI, fadA.

[Other genes on the map]
* fdx (XPG1_1095): 2Fe-2S ferredoxin [K04755]

The pathway described above: Microbial metabolism in diverse environments - Xenorhabdus poinarii
KEGG pathway xpo01120

[Modules complete in this genome]
* Pentose phosphate pathway (Pentose phosphate cycle) (M00004)
* Pentose phosphate pathway, oxidative phase, glucose-6P => ribulose-5P (M00006)
* Pentose phosphate pathway, non-oxidative phase, fructose-6P => ribose-5P (M00007)
* Assimilatory sulfate reduction, sulfate => H2S (M00176)
* Phosphate acetyltransferase-acetate kinase pathway, acetyl-CoA => acetate (M00579)
* CAM (Crassulacean acid metabolism), dark (M00168)
* Methylcitrate cycle (M00982)
